seed:Stringent Response, (p)ppGpp metabolism/GDP to ppGpp in Pseudomonas putida KT2440
Subsystem of Pseudomonas putida KT2440 (brsynth/rptools), a genome-scale metabolic model of Pseudomonas putida KT2440. It holds 3 reactions and 3 genes.

1. R226BBBB1, EC 2.7.6.5
   ATP + GTP -> AMP + guanosine 3'-diphosphate 5'-triphosphate  (cytoplasm)
   Genes: Q88MB8_PSEPK
   Rhea 22088, 22089; KEGG R00429; MetaNetX MNXR100457

2. R4E465480, EC 3.6.1.11, 3.6.1.40
   guanosine 3'-diphosphate 5'-triphosphate + H2O <-> H(+) + guanosine 3',5'-bis(diphosphate) + phosphate  (cytoplasm)
   Genes: Q88CG5_PSEPK
   Rhea 13073, 13074; KEGG R03409; MetaNetX MNXR100099

3. R30D13037, EC 3.1.7.2
   guanosine 3',5'-bis(diphosphate) + H2O -> H(+) + diphosphate + GDP  (cytoplasm)
   Genes: Q88C81_PSEPK
   Rhea 14253, 14254; KEGG R00336; MetaNetX MNXR103109